Arabinogalactan biosynthesis - Mycobacterium - Pandoraea pnomenusa
KEGG pathway prb00572
Organism: Pandoraea pnomenusa (Prokaryotes > Bacteria > Betaproteobacteria > Pandoraea)
Genes are placed on KEGG's reference pathway by orthology. The organism may not use every step.
Class: Metabolism > Glycan biosynthesis and metabolism

[Genes]
X636_19420: hypothetical protein [K16647; EC 2.4.2.47]
